One subsystem of BL (cumbof/muODE), a genome-scale metabolic model of an organism or community that the file does not name: 17 reactions and 8 genes.

1. (2R,3S)-3-methylmalate:NAD+ oxidoreductase, EC 1.1.1.85
   NAD + D-erythro-3-Methylmalate => CO2 + NADH + 2-Oxobutyrate  (cytosol)
   Genes: CP001095_1_2133
   KEGG R00994; MetaNetX MNXR106779

2. (S)-2-Aceto-2-hydroxybutanoate pyruvate-lyase (carboxylating), EC 2.2.1.6
   2-Hydroxyethyl-ThPP + 2-Oxobutyrate <=> TPP + 2-Aceto-2-hydroxybutanoate  (cytosol)
   Genes: CP001095_1_397

3. pyruvate:thiamin diphosphate acetaldehydetransferase (decarboxylating), EC 2.2.1.6
   H+ + Pyruvate + TPP => CO2 + 2-Hydroxyethyl-ThPP  (cytosol)
   Genes: CP001095_1_397
   KEGG R00014; MetaNetX MNXR102428

4. 2-Acetolactate pyruvate-lyase (carboxylating), EC 2.2.1.6
   ALCTT + TPP <=> Pyruvate + 2-Hydroxyethyl-ThPP  (cytosol)
   Genes: CP001095_1_397
   KEGG R03050; MetaNetX MNXR107912

5. pyruvate:pyruvate acetaldehydetransferase (decarboxylating), EC 2.2.1.6
   H+ + 2 Pyruvate => CO2 + ALCTT  (cytosol)
   Genes: CP001095_1_397
   KEGG R00006; MetaNetX MNXR106335

6. pyruvate:2-oxobutanoate acetaldehydetransferase (decarboxylating), EC 2.2.1.6
   H+ + Pyruvate + 2-Oxobutyrate => CO2 + 2-Aceto-2-hydroxybutanoate  (cytosol)
   Genes: CP001095_1_397

7. ketol-acid reductoisomerase (2-Acetolactate), EC 1.1.1.86
   H+ + NADPH + 2-Aceto-2-hydroxybutanoate <=> NADP + 2,3-Dihydroxy-3-methylvalerate  (cytosol)
   Genes: CP001095_1_130 or CP001095_1_134

8. (R)-2,3-Dihydroxy-3-methylpentanoate hydro-lyase, EC 4.2.1.9
   2,3-Dihydroxy-3-methylvalerate => H2O + 3MOP  (cytosol)
   Genes: CP001095_1_2192

9. L-Isoleucine:2-oxoglutarate aminotransferase, EC 2.6.1.42
   2-Oxoglutarate + L-Isoleucine <=> L-Glutamate + 3MOP  (cytosol)
   Genes: CP001095_1_1625
   KEGG R02199; MetaNetX MNXR96228

10. L-Leucine:2-oxoglutarate aminotransferase, EC 2.6.1.42
   2-Oxoglutarate + L-Leucine <=> L-Glutamate + 4MOP  (cytosol)
   Genes: CP001095_1_1625
   KEGG R01090; MetaNetX MNXR96229

11. L-Valine:2-oxoglutarate aminotransferase, EC 2.6.1.42
   2-Oxoglutarate + L-Valine <=> L-Glutamate + 3-Methyl-2-oxobutanoate  (cytosol)
   Genes: CP001095_1_1625
   KEGG R01214; MetaNetX MNXR96230

12. dihydroxy-acid dehydratase (2,3-dihydroxy-3-methylpentanoate), EC 4.2.1.9
   2,3-Dihydroxy-3-methylvalerate => H2O + (R)-2-Oxo-3-methylpentanoate  (cytosol)
   Genes: CP001095_1_2192

13. pyruvate:pyruvate acetaldehydetransferase (decarboxylating), EC 2.2.1.6
   H+ + 2 Pyruvate => CO2 + (2S)-2-hydroxy-2-methyl-3-oxobutanoate  (cytosol)
   Genes: CP001095_1_397

14. (S)-2-Acetolactate pyruvate-lyase (carboxylating), EC 2.2.1.6
   TPP + (2S)-2-hydroxy-2-methyl-3-oxobutanoate <=> Pyruvate + 2-Hydroxyethyl-ThPP  (cytosol)
   Genes: CP001095_1_397

15. 2,3-Dihydroxy-3-methylbutanoate hydro-lyase, EC 4.2.1.9
   2,3-Dihydroxy-isovalerate => H2O + 3-Methyl-2-oxobutanoate  (cytosol)
   Genes: CP001095_1_2192
   KEGG R01209; MetaNetX MNXR106867

16. (R)-2-Methylmalate hydro-lyase, EC 4.2.1.35
   D-Citramalate <=> H2O + Citraconate  (cytosol)
   Genes: CP001095_1_2389 and CP001095_1_2390
   KEGG R03896; MetaNetX MNXR108509

17. (R)-2,3-Dihydroxy-3-methylbutanoate hydro-lyase, EC 4.2.1.9
   (2R)-2,3-dihydroxy-3-methylbutanoate => H2O + 3-Methyl-2-oxobutanoate  (cytosol)
   Genes: CP001095_1_2192

Genes: CP001095_1_397, CP001095_1_2133, CP001095_1_1625, CP001095_1_2192, CP001095_1_2389, CP001095_1_2390, CP001095_1_130, CP001095_1_134

Subsystem: L-isoleucine biosynthesis II